1323.0 (lanl/friendlyNets): Citrate cycle (TCA cycle)
Organism: Faecalicoccus pleomorphus
5 reactions and 3 genes.
The model file names no subsystems; reactions are grouped by the subsystem or pathway that their identifiers have in BiGG, VMH, KEGG or MetaCyc, so a group may be only a fragment of its pathway.

- L-Malate <-> H2O + Fumarate in the cytosol. (S)-malate hydro-lyase (fumarate-forming) (EC 4.2.1.2), encoded by WP_117447021.1.
- Isocitrate <-> cis-Aconitate + H2O in the cytosol. isocitrate hydro-lyase (cis-aconitate-forming) (EC 4.2.1.3), encoded by WP_117446381.1.
- Citrate <-> H2O + cis-Aconitate in the cytosol. citrate hydro-lyase (cis-aconitate-forming) (EC 4.2.1.3, 4.2.1.4), encoded by WP_117446381.1.
- H2O + Acetyl-CoA + Oxaloacetate -> CoA + H+ + Citrate in the cytosol. acetyl-CoA:oxaloacetate C-acetyltransferase (thioester-hydrolysing) (EC 2.3.3.1, 2.3.3.16, 2.3.3.3), encoded by WP_117446382.1.
- ATP + CoA + Succinate -> ADP + Phosphate + Succinyl-CoA in the cytosol. Succinate:CoA ligase (ADP-forming) (EC 6.2.1.5), no gene assigned.